2702.512 (emmamglass/bacterialvaginosis_interactions): Exchange and demand reactions
Organism: Gardnerella vaginalis
108 reactions.

Boundary reactions, extracellular, both ways: UDP-N-acetylglucosamine; Ala-Ala; Selenocysteine; Malonyl-CoA; fe3; Mg; Supraene; L-ala-L-leu; L-alanine-D-glutamate-meso-2,6-diaminoheptanedioate-D-alanine; FADH2; 5-Methyltetrahydrofolate; TPP; Na+; Co3+; dAMP; Cl-; Dethiobiotin; tetracosanoate; L-ala-L-gln; fructoselysine; hexadecanoyl-acp; Oxaloacetate; Ca2+; L-ala-L-his; K+; Selenite; 3-Methyl-2-oxobutanoate; Mn2+; Sphinganine 1-phosphate; Catechol; Acetyl-ACP; Farnesylfarnesylgeraniol; L-Prolinylglycine; Celloheptaose; Tetradecenoyl-CoA; Farnesyldiphosphate; L-met-L-ala; 3MOP; Tetrathionate; Citrate; methymenaquinol 7; H2O; H+; Sulfite; L-Alanine; L-Arginine; L-Asparagine; L-Aspartate; L-Cysteine; L-Glutamine; L-Glutamate; Glycine; L-Histidine; L-Isoleucine; L-Leucine; L-Lysine; L-Methionine; L-Phenylalanine; L-Proline; L-Serine; L-Threonine; L-Tryptophan; L-Tyrosine; L-Valine; D-Glucose; Co2+; Fe2+; 4MOP; Putrescine; Succinate; PACT; Niacin; LL-2,6-Diaminopimelate; Citrulline; Prephenate; 4-Hydroxybutanoate; 2-Hydroxybutyrate; 5-10-Methylenetetrahydrofolate; Galactose; Dephospho-CoA; Quinolinate; Sarcosine; Nitrite; Dihydropteroate; N-Acetyl-D-glucosamine1-phosphate; N-Acetylputrescine; NH3; Phosphopantetheine; Pantoate; FAD; 2-Dehydropantoate; L-Malate; O2; Sulfate; Selenate; 6-hydroxymethyl dihydropterin; N2.

Boundary reactions, cytosol, leaves the system: Biomass.

Boundary reactions, extracellular, leaves the system: 2-Oxoglutarate; Phosphate; Fumarate; 1,3-Bisphospho-D-glycerate; Uracil; Cysteamine; Formate; UMP; UTP; Dihydroneopterin.